Cardiolipin Biosynthesis CL(13:0/i-14:0/i-14:0/24:0) (SMP0271999)

Organism: Mus musculus
Category: Metabolite Pathway / Metabolic

Description
Cardiolipin (CL) is an important component of the inner mitochondrial membrane where it constitutes about 20% of the total lipid composition. It is essential for the optimal function of numerous enzymes that are involved in mitochondrial energy metabolism (Wikipedia). Cardiolipin biosynthesis occurs mainly in the mitochondria, but there also exists an alternative synthesis route for CDP-diacylglycerol that takes place in the endoplasmic reticulum. This second route may supplement this pathway. All membrane-localized enzymes are coloured dark green in the image. First, dihydroxyacetone phosphate (or glycerone phosphate) from glycolysis is used by the cytosolic enzyme glycerol-3-phosphate dehydrogenase [NAD(+)] to synthesize sn-glycerol 3-phosphate. Second, the mitochondrial outer membrane enzyme glycerol-3-phosphate acyltransferase esterifies an acyl-group to the sn-1 position of sn-glycerol 3-phosphate to form 1-acyl-sn-glycerol 3-phosphate (lysophosphatidic acid or LPA). Third, the enzyme 1-acyl-sn-glycerol-3-phosphate acyltransferase converts LPA into phosphatidic acid (PA or 1,2-diacyl-sn-glycerol 3-phosphate) by esterifying an acyl-group to the sn-2 position of the glycerol backbone. PA is then transferred to the inner mitochondrial membrane to continue cardiolipin synthesis. Fourth, magnesium-dependent phosphatidate cytidylyltransferase catalyzes the conversion of PA into CDP-diacylglycerol. Fifth, CDP-diacylglycerol--glycerol-3-phosphate 3-phosphatidyltransferase synthesizes phosphatidylglycerophosphate (PGP). Sixth, phosphatidylglycerophosphatase and protein-tyrosine phosphatase dephosphorylates PGP to form phosphatidylglycerol (PG). Last, cardiolipin synthase catalyzes the synthesis of cardiolipin by transferring a phosphatidyl group from a second CDP-diacylglycerol to PG. It requires a divalent metal cation cofactor.

References
PMID 3027100, PMID 3755721, PMID 3015943, PMID 1721057, PMID 16682971, PMID 16141072